Path2Models BMID000000142836: Reactions with no subsystem
Organism: Clostridium botulinum (strain H04402 065 / Type A5)
12 reactions and 30 genes.

- H(+) + thioredoxin + trioxidosulfanidosulfate(1-) + O-acetyl-L-serine zwitterion <-> thioredoxin disulfide + acetate + L-cysteine zwitterion + HSO(3)(-) in the intracellular. O3-acetyl-L-serine:thiosulfate 2-amino-2-carboxyethyltransferase (reducing, L-cysteine-forming) (EC 2.5.1.47, 2.5.1.49, 4.2.99.8), encoded by H04402_00194 or H04402_00792 or H04402_01248 or H04402_01884. KEGG R04859.
- 4-methyl-5-(2-phosphonatooxyethyl)thiazole(2-) <-> C15815 + 1-deoxy-D-xylulose 5-phosphate(2-) + L-tyrosine zwitterion in the intracellular. R07464, encoded by H04402_03683. KEGG R07464.
- H2O + cystathionine <-> homocysteine zwitterion + NH4(+) + pyruvate in the intracellular. Cystathionine L-homocysteine-lyase (deaminating) (EC 4.4.1.8), encoded by H04402_00794 or H04402_01469 or H04402_01987. KEGG R01285.
- CoA + pyruvate + NAD(+) <-> NADH(2-) + CO(2) + acetyl-CoA(4-) in the intracellular. pyruvate:NAD+ 2-oxidoreductase (CoA-acetylating) (EC 1.2.1.-, 1.2.1.51, 1.2.4.1, 1.8.1.4, 2.3.1.12), encoded by H04402_00775 or H04402_01702 or H04402_01703 or H04402_01705 or H04402_01706 or H04402_02123 or H04402_03270 or H04402_03303. KEGG R00209.
- acetyl-CoA(4-) + Carboxybiotin-carboxyl-carrier protein <-> malonyl-CoA(5-) + Holo-[carboxylase] in the intracellular. Acetyl-CoA:carbon-dioxide ligase (ADP-forming) (EC 6.4.1.2), encoded by H04402_03693 or H04402_03694 or H04402_03695 or H04402_03697. KEGG R04386.
- ATP + bicarbonate + Holo-[carboxylase] <-> Carboxybiotin-carboxyl-carrier protein + ADP + phosphate in the intracellular. biotin-carboxyl-carrier-protein:carbon-dioxide ligase (ADP-forming) (EC 6.3.4.14), encoded by H04402_03695 or H04402_03693 or H04402_03694 or H04402_03697. KEGG R04385.
- 5,6,7,8-tetrahydrosarcinapterin + acetyl-CoA(4-) <-> 5-methyltetrahydrosarcinapterin(4-) + CoA + carbon monoxide(1+) in the intracellular. Tetrahydrosarcinapterin + Acetyl-CoA <=> 5-Methyl-H4SPT + CoA + CO (EC 2.3.1.-), encoded by H04402_00251 or H04402_01358 or H04402_01401 or H04402_02230. KEGG R10219.
- CoA + 2-oxoglutarate + NAD(+) <-> NADH(2-) + CO(2) + succinyl-CoA(5-) in the intracellular. 2-Oxoglutarate dehydrogenase complex (EC 1.2.1.52, 1.2.4.2, 1.8.1.4, 2.3.1.61), encoded by H04402_00775 or H04402_01706 or H04402_03522 or H04402_03523 or H04402_03524 or H04402_03525. KEGG R08549.
- 2 H(+) + 2-oxoglutarate + Enzyme N6-(lipoyl)lysine <-> CO(2) + [Dihydrolipoyllysine-residue succinyltransferase] S-succinyldihydrolipoyllysine in the intracellular. 2-oxoglutarate:[dihydrolipoyllysine-residue succinyltransferase]-lipoyllysine 2-oxidoreductase (decarboxylating, acceptor-succinylating) (EC 1.2.4.2), encoded by H04402_00775 or H04402_01706 or H04402_03522 or H04402_03523 or H04402_03524 or H04402_03525. KEGG R01700.
- 3 H(+) + 2 NADH(2-) + L-histidine zwitterion <-> L-histidinol(1+) + H2O + 2 NAD(+) in the intracellular. L-Histidinol:NAD+ oxidoreductase (EC 1.1.1.23), encoded by H04402_01633. KEGG R01158.
- isocitrate(3-) <-> citrate in the intracellular. citrate hydroxymutase (EC 4.2.1.3), encoded by H04402_00435. KEGG R01324.
- glycine + L-tyrosine zwitterion + L-aspartate(1-) + L-lysinium(1+) + L-threonine zwitterion + L-isoleucine zwitterion + L-leucine zwitterion + L-valine zwitterion + L-argininium(1+) + L-asparagine zwitterion + glutamate(1-) + L-glutamine zwitterion + L-proline + L-histidine zwitterion + L-alanine zwitterion + L-serine + L-cysteine zwitterion + L-methionine zwitterion + L-phenylalanine + L-tryptophan zwitterion + AMP + GMP(3-) + CMP + UMP(2-) + dAMP + dGMP(2-) + dCMP(2-) + dTMP + glycogen + ATP -> ADP + phosphate + biomass in the biomass. BIOMASS_REACTION, no gene assigned.